Metabolic pathways - Nonomuraea phyllanthi (part 3 of 9)
KEGG pathway now01100
Organism: Nonomuraea phyllanthi (Prokaryotes > Bacteria > Actinomycetota > Nonomuraea)
Genes are placed on KEGG's reference pathway by orthology. The organism may not use every step.

Lipoic acid biosynthesis, plants and bacteria, octanoyl-ACP => dihydrolipoyl-E2/H (module M00881, complete in this genome):
4. [Glycine cleavage system H]-N6-octanoyl-L-lysine <=> Dihydrolipoylprotein. [Glycine cleavage system H]-N6-octanoyl-L-lysine + [Fe-S] cluster scaffold protein carrying a [4Fe-4S]2+ cluster + 2 S-Adenosyl-L-methionine + 2 Reduced [2Fe-2S] ferredoxin + 8 H+ <=> Dihydrolipoylprotein + [Fe-S] cluster scaffold protein + 2 Hydrogen sulfide + 4 Fe2+ + 2 L-Methionine + 2 5'-Deoxyadenosine + 2 Oxidized [2Fe-2S] ferredoxin (R12424, EC 2.8.1.8). Catalysed by lipoyl synthase: lipA.

Proline metabolism (module M00972, complete in this genome):
1. L-Ornithine <=> L-Glutamate 5-semialdehyde. L-Ornithine + 2-Oxoglutarate <=> L-Glutamate 5-semialdehyde + L-Glutamate (R00667, EC 2.6.1.13). Catalysed by ornithine--oxo-acid transaminase: rocD (GBF35_11755).
2. L-Glutamate 5-semialdehyde <=> (S)-1-Pyrroline-5-carboxylate. L-Glutamate 5-semialdehyde <=> (S)-1-Pyrroline-5-carboxylate + H2O (R03314). Non-enzymatic.
3. (S)-1-Pyrroline-5-carboxylate <=> L-Proline. L-Proline + NAD+ <=> (S)-1-Pyrroline-5-carboxylate + NADH + H+ (R01248, EC 1.5.1.2). Catalysed by pyrroline-5-carboxylate reductase: proC (GBF35_02265). Alternatively: L-Proline + NADP+ <=> (S)-1-Pyrroline-5-carboxylate + NADPH + H+ (R01251, EC 1.5.1.2). Catalysed by pyrroline-5-carboxylate reductase: proC.
4. L-Proline <=> (S)-1-Pyrroline-5-carboxylate. L-Proline + Quinone <=> (S)-1-Pyrroline-5-carboxylate + Hydroquinone (R01253, EC 1.5.5.2). Catalysed by proline dehydrogenase: GBF35_02260, GBF35_19180.

Serine biosynthesis, glycerate-3P => serine (module M00020, complete in this genome):
1. 3-Phospho-D-glycerate <=> 3-Phosphonooxypyruvate. 3-Phospho-D-glycerate + NAD+ <=> 3-Phosphonooxypyruvate + NADH + H+ (R01513, EC 1.1.1.95). Catalysed by D-3-phosphoglycerate dehydrogenase / 2-oxoglutarate reductase: GBF35_24780, GBF35_42245, GBF35_42750.
2. 3-Phosphonooxypyruvate <=> O-Phospho-L-serine. O-Phospho-L-serine + 2-Oxoglutarate <=> 3-Phosphonooxypyruvate + L-Glutamate (R04173, EC 2.6.1.52). Catalysed by phosphoserine aminotransferase: GBF35_04485.
3. O-Phospho-L-serine <=> L-Serine. O-Phospho-L-serine + H2O <=> L-Serine + Orthophosphate (R00582, EC 3.1.3.3). Catalysed by phosphoserine phosphatase: serB (GBF35_02100).

C10-C20 isoprenoid biosynthesis, bacteria (module M00364, complete in this genome):
1. Dimethylallyl diphosphate + Isopentenyl diphosphate <=> Geranyl diphosphate. Dimethylallyl diphosphate + Isopentenyl diphosphate <=> Diphosphate + Geranyl diphosphate (R01658, EC 2.5.1.1). Catalysed by geranylgeranyl diphosphate synthase, type I: GBF35_17980, GBF35_34750, GBF35_35290, GBF35_49885.
2. Geranyl diphosphate + Isopentenyl diphosphate <=> trans,trans-Farnesyl diphosphate. Geranyl diphosphate + Isopentenyl diphosphate <=> Diphosphate + trans,trans-Farnesyl diphosphate (R02003, EC 2.5.1.10). Catalysed by geranylgeranyl diphosphate synthase, type I: GBF35_17980, GBF35_34750, GBF35_35290, GBF35_49885.
3. trans,trans-Farnesyl diphosphate + Isopentenyl diphosphate <=> Geranylgeranyl diphosphate. trans,trans-Farnesyl diphosphate + Isopentenyl diphosphate <=> Diphosphate + Geranylgeranyl diphosphate (R02061, EC 2.5.1.29). Catalysed by geranylgeranyl diphosphate synthase, type I: GBF35_17980, GBF35_34750, GBF35_35290, GBF35_49885.

Proline biosynthesis, glutamate => proline (module M00015, complete in this genome):
1. L-Glutamate <=> L-Glutamyl 5-phosphate. ATP + L-Glutamate <=> ADP + L-Glutamyl 5-phosphate (R00239, EC 2.7.2.11). Catalysed by glutamate 5-kinase: GBF35_39020.
2. L-Glutamyl 5-phosphate <=> L-Glutamate 5-semialdehyde. L-Glutamate 5-semialdehyde + Orthophosphate + NADP+ <=> L-Glutamyl 5-phosphate + NADPH + H+ (R03313, EC 1.2.1.41). Catalysed by glutamate-5-semialdehyde dehydrogenase: GBF35_39015.
3. L-Glutamate 5-semialdehyde <=> (S)-1-Pyrroline-5-carboxylate. L-Glutamate 5-semialdehyde <=> (S)-1-Pyrroline-5-carboxylate + H2O (R03314). Non-enzymatic.
4. (S)-1-Pyrroline-5-carboxylate <=> L-Proline. Reaction R01251 (proC), as in step 3 of module M00972.

Propanoyl-CoA metabolism, propanoyl-CoA => succinyl-CoA (module M00741, complete in this genome):
1. Propanoyl-CoA <=> (S)-Methylmalonyl-CoA. ATP + Propanoyl-CoA + HCO3- <=> ADP + Orthophosphate + (S)-Methylmalonyl-CoA (R01859, EC 6.4.1.3). Catalysed by acetyl-CoA/propionyl-CoA/long-chain acyl-CoA carboxylase, biotin carboxylase, biotin carboxyl carrier protein: GBF35_06045; acetyl-CoA/propionyl-CoA carboxylase carboxyl transferase subunit: GBF35_13360, GBF35_38100, GBF35_40150; propionyl-CoA/long-chain acyl-CoA carboxylase carboxyl transferase subunit: GBF35_06285; acyl-CoA carboxylase epsilon subunit: GBF35_06280.
2. (S)-Methylmalonyl-CoA <=> (R)-Methylmalonyl-CoA. (R)-Methylmalonyl-CoA <=> (S)-Methylmalonyl-CoA (R02765, EC 5.1.99.1). Catalysed by methylmalonyl-CoA/ethylmalonyl-CoA epimerase: mce (GBF35_08755), GBF35_39460.
3. (R)-Methylmalonyl-CoA <=> Succinyl-CoA (R00833, EC 5.4.99.2). Catalysed by methylmalonyl-CoA mutase: GBF35_19390, scpA (GBF35_19395).

UDP-Glc biosynthesis, Glc => UDP-Glc (module M00549, complete in this genome):
1. alpha-D-Glucose <=> alpha-D-Glucose 6-phosphate. Reaction R01786 (GBF35_20120, GBF35_05535, GBF35_17675, GBF35_35365, GBF35_37990, GBF35_44960), as in step 1 of module M00001.
2. alpha-D-Glucose 6-phosphate <=> D-Glucose 1-phosphate. D-Glucose 1-phosphate <=> alpha-D-Glucose 6-phosphate (R00959, EC 5.4.2.2). Catalysed by phosphoglucomutase: GBF35_33800.
3. D-Glucose 1-phosphate <=> UDP-glucose. UTP + D-Glucose 1-phosphate <=> Diphosphate + UDP-glucose (R00289, EC 2.7.7.9). Catalysed by UTP--glucose-1-phosphate uridylyltransferase: GBF35_36005, galU (GBF35_45685).

Betaine biosynthesis, choline => betaine (module M00555, complete in this genome):
1. Choline <=> Betaine aldehyde. Choline + Acceptor <=> Betaine aldehyde + Reduced acceptor (R01025, EC 1.1.99.1). Catalysed by choline dehydrogenase: betA (GBF35_09360).
2. Betaine aldehyde <=> Betaine. Betaine aldehyde + NAD+ + H2O <=> Betaine + NADH + 2 H+ (R02565, EC 1.2.1.8). Catalysed by betaine-aldehyde dehydrogenase: GBF35_09445, GBF35_09845. Alternatively: Betaine aldehyde + NADP+ + H2O <=> Betaine + NADPH + 2 H+ (R02566, EC 1.2.1.8). Catalysed by betaine-aldehyde dehydrogenase: GBF35_09445, GBF35_09845.

Dissimilatory nitrate reduction, nitrate => ammonia (module M00530, complete in this genome):
1. Nitrate <=> Nitrite. Nitrite + Acceptor + H2O <=> Nitrate + Reduced acceptor (R00798, EC 1.7.99.-). Catalysed by assimilatory nitrate reductase electron transfer subunit: GBF35_37880; nitrate reductase / nitrite oxidoreductase, alpha subunit: GBF35_29965, GBF35_48565; nitrate reductase / nitrite oxidoreductase, beta subunit: narH (GBF35_29960), narH (GBF35_48570); assimilatory nitrate reductase catalytic subunit: GBF35_37885; nitrate reductase gamma subunit: narI (GBF35_29950), narI (GBF35_48580). Alternatively: Nitrate + Hydroquinone <=> Nitrite + Quinone + H2O (R09497, EC 1.7.5.1). Catalysed by nitrate reductase / nitrite oxidoreductase, alpha subunit: GBF35_29965, GBF35_48565; nitrate reductase / nitrite oxidoreductase, beta subunit: narH; nitrate reductase gamma subunit: narI.
2. Nitrite <=> Ammonia. Ammonia + 3 NAD+ + 2 H2O <=> Nitrite + 3 NADH + 3 H+ (R00787, EC 1.7.1.15). Catalysed by nitrite reductase (NADH) large subunit: nirB (GBF35_37875); nitrite reductase (NADH) small subunit: nirD (GBF35_37870).

Pyruvate oxidation, pyruvate => acetyl-CoA (module M00307, complete in this genome):
1. Pyruvate + Thiamin diphosphate => 2-(alpha-Hydroxyethyl)thiamine diphosphate. Pyruvate + Thiamin diphosphate <=> 2-(alpha-Hydroxyethyl)thiamine diphosphate + CO2 (R00014, EC 1.2.4.1, 2.2.1.6). Catalysed by pyruvate dehydrogenase E1 component: aceE (GBF35_30830), aceE (GBF35_37960); acetolactate synthase I/II/III large subunit: GBF35_19055, GBF35_27980, GBF35_28390, GBF35_31670, GBF35_42865, GBF35_46520; acetolactate synthase I/III small subunit: ilvN.
2. 2-(alpha-Hydroxyethyl)thiamine diphosphate + Enzyme N6-(lipoyl)lysine <=> [Dihydrolipoyllysine-residue acetyltransferase] S-acetyldihydrolipoyllysine + Thiamin diphosphate (R03270, EC 1.2.4.1). Catalysed by pyruvate dehydrogenase E1 component: aceE.
3. [Dihydrolipoyllysine-residue acetyltransferase] S-acetyldihydrolipoyllysine => Acetyl-CoA + Enzyme N6-(dihydrolipoyl)lysine. Acetyl-CoA + Enzyme N6-(dihydrolipoyl)lysine <=> CoA + [Dihydrolipoyllysine-residue acetyltransferase] S-acetyldihydrolipoyllysine (R02569, EC 2.3.1.12). Catalysed by pyruvate dehydrogenase E2 component (dihydrolipoyllysine-residue acetyltransferase): sucB (GBF35_17165).
Alternative to steps 1-3: Pyruvate <=> Acetyl-CoA. Pyruvate + CoA + NAD+ <=> Acetyl-CoA + CO2 + NADH + H+ (R00209, EC 1.2.1.104). Catalysed by pyruvate dehydrogenase E1 component: aceE; dihydrolipoyl dehydrogenase: lpdA; pyruvate dehydrogenase E2 component (dihydrolipoyllysine-residue acetyltransferase): sucB. Alternatively: 2 Reduced ferredoxin + Acetyl-CoA + CO2 + 2 H+ <=> 2 Oxidized ferredoxin + Pyruvate + CoA (R01196, EC 1.2.7.11). Catalysed by 2-oxoglutarate/2-oxoacid ferredoxin oxidoreductase subunit alpha: GBF35_02850; 2-oxoglutarate/2-oxoacid ferredoxin oxidoreductase subunit beta: GBF35_02845.
4. Enzyme N6-(dihydrolipoyl)lysine <=> Enzyme N6-(lipoyl)lysine. Reaction R07618 (lpdA), as in step 6 of module M00009.

Phosphatidylcholine (PC) biosynthesis, PE => PC (module M00091, complete in this genome):
1. Phosphatidylethanolamine <=> Phosphatidyl-N-methylethanolamine. S-Adenosyl-L-methionine + Phosphatidylethanolamine <=> S-Adenosyl-L-homocysteine + Phosphatidyl-N-methylethanolamine (R02056, EC 2.1.1.17). Catalysed by phosphatidylethanolamine/phosphatidyl-N-methylethanolamine N-methyltransferase: GBF35_21845.
2. Phosphatidyl-N-methylethanolamine <=> Phosphatidyl-N-dimethylethanolamine. S-Adenosyl-L-methionine + Phosphatidyl-N-methylethanolamine <=> S-Adenosyl-L-homocysteine + Phosphatidyl-N-dimethylethanolamine (R03424, EC 2.1.1.71). Catalysed by phosphatidylethanolamine/phosphatidyl-N-methylethanolamine N-methyltransferase: GBF35_21845.
3. Phosphatidyl-N-dimethylethanolamine <=> Phosphatidylcholine. S-Adenosyl-L-methionine + Phosphatidyl-N-dimethylethanolamine <=> S-Adenosyl-L-homocysteine + Phosphatidylcholine (R01320, EC 2.1.1.71). Catalysed by phosphatidylethanolamine/phosphatidyl-N-methylethanolamine N-methyltransferase: GBF35_21845.

Phosphatidylethanolamine (PE) biosynthesis, PA => PS => PE (module M00093, complete in this genome):
1. Phosphatidate <=> CDP-diacylglycerol. CTP + Phosphatidate <=> Diphosphate + CDP-diacylglycerol (R01799, EC 2.7.7.41). Catalysed by phosphatidate cytidylyltransferase: GBF35_09730.
2. CDP-diacylglycerol <=> Phosphatidylserine. CDP-diacylglycerol + L-Serine <=> CMP + Phosphatidylserine (R01800, EC 2.7.8.8). Catalysed by CDP-diacylglycerol---serine O-phosphatidyltransferase: pssA (GBF35_33175).
3. Phosphatidylserine <=> Phosphatidylethanolamine. Phosphatidylserine <=> Phosphatidylethanolamine + CO2 (R02055, EC 4.1.1.65). Catalysed by phosphatidylserine decarboxylase: GBF35_33180.

GDP-Man biosynthesis, Fru-6P => GDP-Man (module M01000, complete in this genome):
1. D-Fructose 6-phosphate <=> D-Mannose 6-phosphate. D-Mannose 6-phosphate <=> D-Fructose 6-phosphate (R00772, EC 5.3.1.8). Catalysed by mannose-6-phosphate isomerase: manA (GBF35_31100); glucose/mannose-6-phosphate isomerase: GBF35_06670.
2. D-Mannose 6-phosphate <=> D-Mannose 1-phosphate (R01818, EC 5.4.2.8). Catalysed by phosphomannomutase: GBF35_05825, GBF35_06660; mannose-1-phosphate guanylyltransferase / phosphomannomutase: GBF35_21875.
3. D-Mannose 1-phosphate <=> GDP-mannose. GTP + D-Mannose 1-phosphate <=> Diphosphate + GDP-mannose (R00885, EC 2.7.7.13). Catalysed by mannose-1-phosphate guanylyltransferase: GBF35_06570; mannose-1-phosphate guanylyltransferase / phosphomannomutase: GBF35_21875.

Phosphate acetyltransferase-acetate kinase pathway, acetyl-CoA => acetate (module M00579, complete in this genome):
1. Acetyl-CoA <=> Acetyl phosphate. Acetyl-CoA + Orthophosphate <=> CoA + Acetyl phosphate (R00230, EC 2.3.1.8). Catalysed by phosphate acetyltransferase: GBF35_22400.
2. Acetyl phosphate <=> Acetate. ATP + Acetate <=> ADP + Acetyl phosphate (R00315, EC 2.7.2.1). Catalysed by acetate kinase: GBF35_20555, GBF35_22395.

beta-Oxidation (module M00087, partly present):
1. Palmitoyl-CoA <=> trans-Hexadec-2-enoyl-CoA. Palmitoyl-CoA + FAD <=> trans-Hexadec-2-enoyl-CoA + FADH2 (R01279, EC 1.3.8.7, 1.3.8.8). Catalysed by acyl-CoA dehydrogenase: GBF35_07895, GBF35_39445, GBF35_39890, GBF35_41930; long-chain-acyl-CoA dehydrogenase: GBF35_04540.
2. trans-Hexadec-2-enoyl-CoA <=> (S)-3-Hydroxyhexadecanoyl-CoA. (S)-3-Hydroxyhexadecanoyl-CoA <=> trans-Hexadec-2-enoyl-CoA + H2O (R04738, EC 4.2.1.17). Catalysed by enoyl-CoA hydratase: GBF35_43060.
3. (S)-3-Hydroxyhexadecanoyl-CoA <=> 3-Oxopalmitoyl-CoA. Reaction R04737. No gene is listed for this step.
4. 3-Oxopalmitoyl-CoA <=> Tetradecanoyl-CoA + Acetyl-CoA. Tetradecanoyl-CoA + Acetyl-CoA <=> CoA + 3-Oxopalmitoyl-CoA (R03991, EC 2.3.1.16). Catalysed by acetyl-CoA acyltransferase: GBF35_04570, GBF35_43235, GBF35_36935.
5. Tetradecanoyl-CoA <=> trans-Tetradec-2-enoyl-CoA. Tetradecanoyl-CoA + FAD <=> trans-Tetradec-2-enoyl-CoA + FADH2 (R03990, EC 1.3.8.7, 1.3.8.8). Catalysed by acyl-CoA dehydrogenase: GBF35_07895, GBF35_39445, GBF35_39890, GBF35_41930; long-chain-acyl-CoA dehydrogenase: GBF35_04540.
6. trans-Tetradec-2-enoyl-CoA <=> (S)-3-Hydroxytetradecanoyl-CoA. (S)-3-Hydroxytetradecanoyl-CoA <=> trans-Tetradec-2-enoyl-CoA + H2O (R04740, EC 4.2.1.17). Catalysed by enoyl-CoA hydratase: GBF35_43060.
7. (S)-3-Hydroxytetradecanoyl-CoA <=> 3-Oxotetradecanoyl-CoA. Reaction R04739. No gene is listed for this step.
8. 3-Oxotetradecanoyl-CoA <=> Lauroyl-CoA + Acetyl-CoA. Lauroyl-CoA + Acetyl-CoA <=> CoA + 3-Oxotetradecanoyl-CoA (R03858, EC 2.3.1.16). Catalysed by acetyl-CoA acyltransferase: GBF35_04570, GBF35_43235, GBF35_36935.
9. Lauroyl-CoA <=> 2-trans-Dodecenoyl-CoA. Lauroyl-CoA + FAD <=> 2-trans-Dodecenoyl-CoA + FADH2 (R03857, EC 1.3.8.7, 1.3.8.8). Catalysed by acyl-CoA dehydrogenase: GBF35_07895, GBF35_39445, GBF35_39890, GBF35_41930; long-chain-acyl-CoA dehydrogenase: GBF35_04540.
10. 2-trans-Dodecenoyl-CoA <=> (S)-3-Hydroxydodecanoyl-CoA. (S)-3-Hydroxydodecanoyl-CoA <=> 2-trans-Dodecenoyl-CoA + H2O (R04170, EC 4.2.1.17). Catalysed by enoyl-CoA hydratase: GBF35_43060.
11. (S)-3-Hydroxydodecanoyl-CoA <=> 3-Oxododecanoyl-CoA. Reaction R04741. No gene is listed for this step.
12. 3-Oxododecanoyl-CoA <=> Decanoyl-CoA + Acetyl-CoA. Decanoyl-CoA + Acetyl-CoA <=> CoA + 3-Oxododecanoyl-CoA (R04742, EC 2.3.1.16). Catalysed by acetyl-CoA acyltransferase: GBF35_04570, GBF35_43235, GBF35_36935.
13. Decanoyl-CoA <=> trans-Dec-2-enoyl-CoA. Decanoyl-CoA + FAD <=> trans-Dec-2-enoyl-CoA + FADH2 (R04754, EC 1.3.8.7, 1.3.8.8). Catalysed by acyl-CoA dehydrogenase: GBF35_07895, GBF35_39445, GBF35_39890, GBF35_41930; long-chain-acyl-CoA dehydrogenase: GBF35_04540.
14. trans-Dec-2-enoyl-CoA <=> (S)-Hydroxydecanoyl-CoA. (S)-Hydroxydecanoyl-CoA <=> trans-Dec-2-enoyl-CoA + H2O (R04744, EC 4.2.1.17). Catalysed by enoyl-CoA hydratase: GBF35_43060.
15. (S)-Hydroxydecanoyl-CoA <=> 3-Oxodecanoyl-CoA. Reaction R04743. No gene is listed for this step.
16. 3-Oxodecanoyl-CoA <=> Octanoyl-CoA + Acetyl-CoA. Octanoyl-CoA + Acetyl-CoA <=> CoA + 3-Oxodecanoyl-CoA (R03778, EC 2.3.1.16). Catalysed by acetyl-CoA acyltransferase: GBF35_04570, GBF35_43235, GBF35_36935.
17. Octanoyl-CoA <=> trans-Oct-2-enoyl-CoA. Octanoyl-CoA + FAD <=> trans-Oct-2-enoyl-CoA + FADH2 (R03777, EC 1.3.8.7, 1.3.8.8). Catalysed by acyl-CoA dehydrogenase: GBF35_07895, GBF35_39445, GBF35_39890, GBF35_41930; long-chain-acyl-CoA dehydrogenase: GBF35_04540.
18. trans-Oct-2-enoyl-CoA <=> (S)-3-Hydroxyoctanoyl-CoA. (S)-3-Hydroxyoctanoyl-CoA <=> trans-Oct-2-enoyl-CoA + H2O (R04746, EC 4.2.1.17). Catalysed by enoyl-CoA hydratase: GBF35_43060.
19. (S)-3-Hydroxyoctanoyl-CoA <=> 3-Oxooctanoyl-CoA. Reaction R04745. No gene is listed for this step.
20. 3-Oxooctanoyl-CoA <=> Hexanoyl-CoA + Acetyl-CoA. Hexanoyl-CoA + Acetyl-CoA <=> CoA + 3-Oxooctanoyl-CoA (R04747, EC 2.3.1.16). Catalysed by acetyl-CoA acyltransferase: GBF35_04570, GBF35_43235, GBF35_36935.
21. Hexanoyl-CoA <=> trans-Hex-2-enoyl-CoA. Hexanoyl-CoA + FAD <=> trans-Hex-2-enoyl-CoA + FADH2 (R04751, EC 1.3.8.7, 1.3.8.8). Catalysed by acyl-CoA dehydrogenase: GBF35_07895, GBF35_39445, GBF35_39890, GBF35_41930; long-chain-acyl-CoA dehydrogenase: GBF35_04540.
22. trans-Hex-2-enoyl-CoA <=> (S)-Hydroxyhexanoyl-CoA. (S)-Hydroxyhexanoyl-CoA <=> trans-Hex-2-enoyl-CoA + H2O (R04749, EC 4.2.1.17). Catalysed by enoyl-CoA hydratase: GBF35_43060.
23. (S)-Hydroxyhexanoyl-CoA <=> 3-Oxohexanoyl-CoA. Reaction R04748. No gene is listed for this step.
24. 3-Oxohexanoyl-CoA <=> Butanoyl-CoA + Acetyl-CoA. Acetyl-CoA + Butanoyl-CoA <=> CoA + 3-Oxohexanoyl-CoA (R01177, EC 2.3.1.16, 2.3.1.9). Catalysed by acetyl-CoA C-acetyltransferase: GBF35_04570, GBF35_07145, GBF35_08760, GBF35_14505, GBF35_25040, GBF35_43235, GBF35_45055; acetyl-CoA acyltransferase: GBF35_04570, GBF35_43235, GBF35_36935.
25. Butanoyl-CoA <=> Crotonoyl-CoA. Butanoyl-CoA + FAD <=> FADH2 + Crotonoyl-CoA (R01175, EC 1.3.8.7). Catalysed by acyl-CoA dehydrogenase: GBF35_07895, GBF35_39445, GBF35_39890, GBF35_41930.
26. Crotonoyl-CoA <=> (S)-3-Hydroxybutanoyl-CoA. (S)-3-Hydroxybutanoyl-CoA <=> Crotonoyl-CoA + H2O (R03026, EC 4.2.1.17). Catalysed by enoyl-CoA hydratase: GBF35_43060.
27. (S)-3-Hydroxybutanoyl-CoA <=> Acetoacetyl-CoA. Reaction R01975. No gene is listed for this step.
28. Acetoacetyl-CoA <=> Acetyl-CoA. 2 Acetyl-CoA <=> CoA + Acetoacetyl-CoA (R00238, EC 2.3.1.16, 2.3.1.9). Catalysed by acetyl-CoA C-acetyltransferase: GBF35_04570, GBF35_07145, GBF35_08760, GBF35_14505, GBF35_25040, GBF35_43235, GBF35_45055; acetyl-CoA acyltransferase: GBF35_04570, GBF35_43235, GBF35_36935.

Reductive citrate cycle (Arnon-Buchanan cycle) (module M00173, partly present):
1. Acetyl-CoA <=> Pyruvate. Reaction R01196 (GBF35_02850, GBF35_02845), as in the alternative to steps 1-3 of module M00307.
2. Pyruvate <=> Phosphoenolpyruvate. ATP + Pyruvate + H2O <=> AMP + Phosphoenolpyruvate + Orthophosphate (R00199, EC 2.7.9.2). Catalysed by pyruvate, water dikinase: GBF35_25460. Alternatively: ATP + Pyruvate + Orthophosphate <=> AMP + Phosphoenolpyruvate + Diphosphate (R00206, EC 2.7.9.1). Catalysed by pyruvate, orthophosphate dikinase: ppdK (GBF35_11980).
3. Phosphoenolpyruvate <=> Oxaloacetate. Orthophosphate + Oxaloacetate <=> H2O + Phosphoenolpyruvate + CO2 (R00345, EC 4.1.1.31). Catalysed by phosphoenolpyruvate carboxylase: GBF35_06300.
4. Oxaloacetate <=> (S)-Malate. Reaction R00342 (GBF35_05660), as in step 10 of module M00009.
5. (S)-Malate <=> Fumarate. Reaction R01082 (GBF35_44795), as in step 9 of module M00009.
6. Fumarate <=> Succinate. Reaction R02164 (GBF35_14300, sdhA, GBF35_44590, GBF35_44550, GBF35_44595, GBF35_44560, frdA, sdhB, GBF35_35545, GBF35_35540), as in step 8 of module M00009.
7. Succinate <=> Succinyl-CoA. Reaction R00405 (sucD, sucC), as in step 7 of module M00009.
8. Succinyl-CoA <=> 2-Oxoglutarate. Reaction R01197 (GBF35_02850, GBF35_02845), as in the alternative to steps 4-5 of module M00009.
9. 2-Oxoglutarate <=> Isocitrate. Reaction R00267 (GBF35_05625), as in step 3 of module M00009.
10. Isocitrate <=> cis-Aconitate. Reaction R01900 (acnA), as in step 2 of module M00009.
11. cis-Aconitate <=> Citrate. Reaction R01325 (acnA), as in step 2 of module M00009.
12. Citrate <=> (3S)-Citryl-CoA. Reaction R01322. No gene is listed for this step.
13. (3S)-Citryl-CoA <=> Oxaloacetate + Acetyl-CoA. Reaction R00354. No gene is listed for this step.

Tetrahydrofolate biosynthesis, GTP => THF (module M00126, partly present):
1. GTP <=> Formamidopyrimidine nucleoside triphosphate. GTP + H2O <=> Formamidopyrimidine nucleoside triphosphate (R00428, EC 3.5.4.16). Catalysed by GTP cyclohydrolase IA: folE (GBF35_07600), folE (GBF35_15805), folE (GBF35_50235); GTP cyclohydrolase IB: GBF35_30395.
2. Formamidopyrimidine nucleoside triphosphate <=> 2,5-Diaminopyrimidine nucleoside triphosphate. Formamidopyrimidine nucleoside triphosphate + H2O <=> 2,5-Diaminopyrimidine nucleoside triphosphate + Formate (R05046, EC 3.5.4.16). Catalysed by GTP cyclohydrolase IA: folE; GTP cyclohydrolase IB: GBF35_30395.
3. 2,5-Diaminopyrimidine nucleoside triphosphate <=> 2,5-Diamino-6-(5'-triphosphoryl-3',4'-trihydroxy-2'-oxopentyl)-amino-4-oxopyrimidine (R05048, EC 3.5.4.16). Catalysed by GTP cyclohydrolase IA: folE; GTP cyclohydrolase IB: GBF35_30395.
4. 2,5-Diamino-6-(5'-triphosphoryl-3',4'-trihydroxy-2'-oxopentyl)-amino-4-oxopyrimidine <=> 7,8-Dihydroneopterin 3'-triphosphate. 7,8-Dihydroneopterin 3'-triphosphate + H2O <=> 2,5-Diamino-6-(5'-triphosphoryl-3',4'-trihydroxy-2'-oxopentyl)-amino-4-oxopyrimidine (R04639, EC 3.5.4.16). Catalysed by GTP cyclohydrolase IA: folE; GTP cyclohydrolase IB: GBF35_30395.
5. 7,8-Dihydroneopterin 3'-triphosphate <=> Dihydroneopterin phosphate. Reaction R04638. No gene is listed for this step.
6. Dihydroneopterin phosphate <=> 7,8-Dihydroneopterin. Reaction R04621. No gene is listed for this step.
Alternative to steps 5-6: 7,8-Dihydroneopterin 3'-triphosphate <=> 7,8-Dihydroneopterin. 7,8-Dihydroneopterin 3'-triphosphate + 3 H2O <=> 7,8-Dihydroneopterin + 3 Orthophosphate (R04620, EC 3.1.3.1). Catalysed by alkaline phosphatase D: GBF35_19580, GBF35_33725, GBF35_34280, GBF35_38040.
7. 7,8-Dihydroneopterin <=> 6-(Hydroxymethyl)-7,8-dihydropterin. 7,8-Dihydroneopterin <=> Glycolaldehyde + 6-(Hydroxymethyl)-7,8-dihydropterin (R03504, EC 4.1.2.25). Catalysed by 7,8-dihydroneopterin aldolase/epimerase/oxygenase: folB (GBF35_50220).
8. 6-(Hydroxymethyl)-7,8-dihydropterin <=> 6-Hydroxymethyl-7,8-dihydropterin diphosphate. ATP + 6-(Hydroxymethyl)-7,8-dihydropterin <=> AMP + 6-Hydroxymethyl-7,8-dihydropterin diphosphate (R03503, EC 2.7.6.3). Catalysed by 2-amino-4-hydroxy-6-hydroxymethyldihydropteridine diphosphokinase: folK (GBF35_50215).
9. From the product of step 7: 6-(Hydroxymethyl)-7,8-dihydropterin <=> Dihydropteroate. 6-(Hydroxymethyl)-7,8-dihydropterin + 4-Aminobenzoate <=> Dihydropteroate + H2O (R03066, EC 2.5.1.15). Catalysed by dihydropteroate synthase: folP (GBF35_49865), folP (GBF35_50230).
10. From the product of step 8: 6-Hydroxymethyl-7,8-dihydropterin diphosphate <=> Dihydropteroate. 6-Hydroxymethyl-7,8-dihydropterin diphosphate + 4-Aminobenzoate <=> Diphosphate + Dihydropteroate (R03067, EC 2.5.1.15). Catalysed by dihydropteroate synthase: folP.
11. Dihydropteroate <=> Dihydrofolate. ATP + Dihydropteroate + L-Glutamate <=> ADP + Orthophosphate + Dihydrofolate (R02237, EC 6.3.2.12, 6.3.2.17). Catalysed by dihydrofolate synthase / folylpolyglutamate synthase: GBF35_39095.
12. Dihydrofolate <=> Tetrahydrofolate. Reaction R00936 or R00939. No gene is listed for this step.

Heme biosynthesis, plants and bacteria, glutamate => heme (module M00121, partly present):
1. L-Glutamate <=> L-Glutamyl-tRNA(Glu). tRNA(Glu) + L-Glutamate + ATP <=> L-Glutamyl-tRNA(Glu) + Diphosphate + AMP (R05578, EC 6.1.1.17). Catalysed by glutamyl-tRNA synthetase: GBF35_42645, GBF35_50585.
2. L-Glutamyl-tRNA(Glu) <=> (S)-4-Amino-5-oxopentanoate. Reaction R04109 (GBF35_02360), as in step 1 of module M00926.
3. (S)-4-Amino-5-oxopentanoate <=> 5-Aminolevulinate. Reaction R02272 (GBF35_01455, hemL, GBF35_41775), as in step 2 of module M00926.
4. 5-Aminolevulinate <=> Porphobilinogen. Reaction R00036 (hemB), as in step 3 of module M00926.
5. Porphobilinogen <=> Hydroxymethylbilane. Reaction R00084 (hemC), as in step 4 of module M00926.
6. Hydroxymethylbilane <=> Uroporphyrinogen III. Reaction R03165 (GBF35_32320, GBF35_02370), as in step 5 of module M00926.
7. Uroporphyrinogen III <=> Coproporphyrinogen III. Reaction R03197 (hemE), as in step 6 of module M00926.
8. Coproporphyrinogen III <=> Protoporphyrinogen IX. Reaction R03220 or R06895. No gene is listed for this step.
9. Protoporphyrinogen IX <=> Protoporphyrin. Protoporphyrinogen IX + 3 Oxygen <=> Protoporphyrin + 3 Hydrogen peroxide (R03222, EC 1.3.3.4). Catalysed by protoporphyrinogen/coproporphyrinogen III oxidase: hemG.
10. Protoporphyrin <=> Heme. Protoporphyrin + Fe2+ <=> Heme + 2 H+ (R00310, EC 4.98.1.1). Catalysed by protoporphyrin/coproporphyrin ferrochelatase: GBF35_37345.

Riboflavin biosynthesis, plants and bacteria, GTP => riboflavin/FMN/FAD (module M00125, partly present):
1. GTP <=> 2,5-Diamino-6-(5-phospho-D-ribosylamino)pyrimidin-4(3H)-one. GTP + 4 H2O <=> Formate + 2,5-Diamino-6-(5-phospho-D-ribosylamino)pyrimidin-4(3H)-one + 2 Orthophosphate (R00425, EC 3.5.4.25). Catalysed by 3,4-dihydroxy 2-butanone 4-phosphate synthase / GTP cyclohydrolase II: GBF35_18190.
2. 2,5-Diamino-6-(5-phospho-D-ribosylamino)pyrimidin-4(3H)-one <=> 5-Amino-6-(5'-phosphoribosylamino)uracil. 2,5-Diamino-6-(5-phospho-D-ribosylamino)pyrimidin-4(3H)-one + H2O <=> 5-Amino-6-(5'-phosphoribosylamino)uracil + Ammonia (R03459, EC 3.5.4.26). Catalysed by diaminohydroxyphosphoribosylaminopyrimidine deaminase / 5-amino-6-(5-phosphoribosylamino)uracil reductase: ribD (GBF35_18175).
3. 5-Amino-6-(5'-phosphoribosylamino)uracil <=> 5-Amino-6-(5'-phospho-D-ribitylamino)uracil. 5-Amino-6-(5'-phospho-D-ribitylamino)uracil + NADP+ <=> 5-Amino-6-(5'-phosphoribosylamino)uracil + NADPH + H+ (R03458, EC 1.1.1.193). Catalysed by diaminohydroxyphosphoribosylaminopyrimidine deaminase / 5-amino-6-(5-phosphoribosylamino)uracil reductase: ribD.
4. 5-Amino-6-(5'-phospho-D-ribitylamino)uracil <=> 5-Amino-6-(1-D-ribitylamino)uracil. Reaction R07280. No gene is listed for this step.
5. New starting compound: D-Ribulose 5-phosphate <=> L-3,4-Dihydroxybutan-2-one 4-phosphate. D-Ribulose 5-phosphate <=> L-3,4-Dihydroxybutan-2-one 4-phosphate + Formate (R07281, EC 4.1.99.12). Catalysed by 3,4-dihydroxy 2-butanone 4-phosphate synthase / GTP cyclohydrolase II: GBF35_18190.
6. 5-Amino-6-(1-D-ribitylamino)uracil + L-3,4-Dihydroxybutan-2-one 4-phosphate <=> 6,7-Dimethyl-8-(D-ribityl)lumazine. 5-Amino-6-(1-D-ribitylamino)uracil + L-3,4-Dihydroxybutan-2-one 4-phosphate <=> 6,7-Dimethyl-8-(D-ribityl)lumazine + 2 H2O + Orthophosphate (R04457, EC 2.5.1.78). Catalysed by 6,7-dimethyl-8-ribityllumazine synthase: GBF35_18195.
7. 6,7-Dimethyl-8-(D-ribityl)lumazine <=> Riboflavin. 2 6,7-Dimethyl-8-(D-ribityl)lumazine <=> Riboflavin + 5-Amino-6-(1-D-ribitylamino)uracil (R00066, EC 2.5.1.9). Catalysed by riboflavin synthase: GBF35_18180.
8. Riboflavin <=> FMN. ATP + Riboflavin <=> ADP + FMN (R00549, EC 2.7.1.26). Catalysed by riboflavin kinase / FMN adenylyltransferase: GBF35_10590.
9. FMN <=> FAD. ATP + FMN <=> Diphosphate + FAD (R00161, EC 2.7.7.2). Catalysed by riboflavin kinase / FMN adenylyltransferase: GBF35_10590.

C5 isoprenoid biosynthesis, non-mevalonate pathway (module M00096, partly present):
1. D-Glyceraldehyde 3-phosphate + Pyruvate <=> 1-Deoxy-D-xylulose 5-phosphate. Pyruvate + D-Glyceraldehyde 3-phosphate <=> 1-Deoxy-D-xylulose 5-phosphate + CO2 (R05636, EC 2.2.1.7). Catalysed by 1-deoxy-D-xylulose-5-phosphate synthase: dxs (GBF35_36960).
2. 1-Deoxy-D-xylulose 5-phosphate <=> 2-C-Methyl-D-erythritol 4-phosphate. 2-C-Methyl-D-erythritol 4-phosphate + NADP+ <=> 1-Deoxy-D-xylulose 5-phosphate + NADPH + H+ (R05688, EC 1.1.1.267). Catalysed by 1-deoxy-D-xylulose-5-phosphate reductoisomerase: GBF35_10155.
3. 2-C-Methyl-D-erythritol 4-phosphate <=> 4-(Cytidine 5'-diphospho)-2-C-methyl-D-erythritol. Reaction R05633. No gene is listed for this step.
4. 4-(Cytidine 5'-diphospho)-2-C-methyl-D-erythritol <=> 2-Phospho-4-(cytidine 5'-diphospho)-2-C-methyl-D-erythritol. 4-(Cytidine 5'-diphospho)-2-C-methyl-D-erythritol + ATP <=> 2-Phospho-4-(cytidine 5'-diphospho)-2-C-methyl-D-erythritol + ADP (R05634, EC 2.7.1.148). Catalysed by 4-diphosphocytidyl-2-C-methyl-D-erythritol kinase: GBF35_45310.
5. 2-Phospho-4-(cytidine 5'-diphospho)-2-C-methyl-D-erythritol <=> 2-C-Methyl-D-erythritol 2,4-cyclodiphosphate. 2-Phospho-4-(cytidine 5'-diphospho)-2-C-methyl-D-erythritol <=> 2-C-Methyl-D-erythritol 2,4-cyclodiphosphate + CMP (R05637, EC 4.6.1.12). Catalysed by 2-C-methyl-D-erythritol 2,4-cyclodiphosphate synthase: GBF35_04185.
6. 2-C-Methyl-D-erythritol 2,4-cyclodiphosphate <=> 1-Hydroxy-2-methyl-2-butenyl 4-diphosphate. 2-C-Methyl-D-erythritol 2,4-cyclodiphosphate + 2 Reduced ferredoxin <=> 1-Hydroxy-2-methyl-2-butenyl 4-diphosphate + H2O + 2 Oxidized ferredoxin (R08689, EC 1.17.7.1). Catalysed by (E)-4-hydroxy-3-methylbut-2-enyl-diphosphate synthase: ispG (GBF35_10160). Alternatively: 1-Hydroxy-2-methyl-2-butenyl 4-diphosphate + H2O + Oxidized flavodoxin <=> 2-C-Methyl-D-erythritol 2,4-cyclodiphosphate + Reduced flavodoxin (R10859, EC 1.17.7.3). Catalysed by (E)-4-hydroxy-3-methylbut-2-enyl-diphosphate synthase: ispG.
7. 1-Hydroxy-2-methyl-2-butenyl 4-diphosphate <=> Isopentenyl diphosphate. 1-Hydroxy-2-methyl-2-butenyl 4-diphosphate + 2 Reduced ferredoxin + 2 H+ <=> Isopentenyl diphosphate + 2 Oxidized ferredoxin + H2O (R05884, EC 1.17.7.4). Catalysed by 4-hydroxy-3-methylbut-2-en-1-yl diphosphate reductase: ispH (GBF35_34760), GBF35_44680, GBF35_49890.
8. Isopentenyl diphosphate <=> Dimethylallyl diphosphate (R01123, EC 5.3.3.2). Catalysed by isopentenyl-diphosphate Delta-isomerase: GBF35_51455.

De novo pyrimidine biosynthesis, glutamine (+ PRPP) => UMP (module M00051, partly present):
1. L-Glutamine <=> Carbamoyl phosphate. Reaction R00575 (carB, carA), as in step 2 of module M00978.
2. Carbamoyl phosphate <=> N-Carbamoyl-L-aspartate. Carbamoyl phosphate + L-Aspartate <=> Orthophosphate + N-Carbamoyl-L-aspartate (R01397, EC 2.1.3.2). Catalysed by aspartate carbamoyltransferase catalytic subunit: GBF35_18065.
3. N-Carbamoyl-L-aspartate <=> (S)-Dihydroorotate. (S)-Dihydroorotate + H2O <=> N-Carbamoyl-L-aspartate (R01993, EC 3.5.2.3). Catalysed by dihydroorotase: GBF35_18070.
4. (S)-Dihydroorotate <=> Orotate. (S)-Dihydroorotate + Quinone <=> Orotate + Hydroquinone (R01868, EC 1.3.5.2). Catalysed by dihydroorotate dehydrogenase: GBF35_48170. Alternatively: (S)-Dihydroorotate + NAD+ <=> Orotate + H+ + NADH (R01869, EC 1.3.1.14). Catalysed by dihydroorotate dehydrogenase electron transfer subunit: GBF35_18085; dihydroorotate dehydrogenase (NAD+) catalytic subunit: GBF35_18090.
5. Orotate + 5-Phospho-alpha-D-ribose 1-diphosphate <=> Orotidine 5'-phosphate. Orotidine 5'-phosphate + Diphosphate <=> Orotate + 5-Phospho-alpha-D-ribose 1-diphosphate (R01870, EC 2.4.2.10). Catalysed by orotate phosphoribosyltransferase: GBF35_01535.
6. Orotidine 5'-phosphate <=> UMP. Orotidine 5'-phosphate <=> UMP + CO2 (R00965, EC 4.1.1.23). Catalysed by orotidine-5'-phosphate decarboxylase: pyrF (GBF35_18095), pyrF (GBF35_34120).

Menaquinone biosynthesis, chorismate (+ polyprenyl-PP) => menaquinol (module M00116, partly present):
1. Chorismate <=> Isochorismate (R01717, EC 5.4.4.2). Catalysed by menaquinone-specific isochorismate synthase: GBF35_31845.
2. Isochorismate <=> 2-Succinyl-5-enolpyruvyl-6-hydroxy-3-cyclohexene-1-carboxylate. Isochorismate + 2-Oxoglutarate <=> 2-Succinyl-5-enolpyruvyl-6-hydroxy-3-cyclohexene-1-carboxylate + CO2 (R08165, EC 2.2.1.9). Catalysed by 2-succinyl-5-enolpyruvyl-6-hydroxy-3-cyclohexene-1-carboxylate synthase: menD (GBF35_21980).
3. 2-Succinyl-5-enolpyruvyl-6-hydroxy-3-cyclohexene-1-carboxylate <=> (1R,6R)-6-Hydroxy-2-succinylcyclohexa-2,4-diene-1-carboxylate. Reaction R08166. No gene is listed for this step.
4. (1R,6R)-6-Hydroxy-2-succinylcyclohexa-2,4-diene-1-carboxylate <=> 2-Succinylbenzoate. 2-Succinylbenzoate + H2O <=> (1R,6R)-6-Hydroxy-2-succinylcyclohexa-2,4-diene-1-carboxylate (R04031, EC 4.2.1.113). Catalysed by o-succinylbenzoate synthase: menC (GBF35_21340), GBF35_21975, GBF35_35950.
5. 2-Succinylbenzoate <=> 2-Succinylbenzoyl-CoA. ATP + 2-Succinylbenzoate + CoA <=> AMP + Diphosphate + 2-Succinylbenzoyl-CoA (R04030, EC 6.2.1.26). Catalysed by o-succinylbenzoate---CoA ligase: GBF35_21970.
6. 2-Succinylbenzoyl-CoA <=> 1,4-Dihydroxy-2-naphthoyl-CoA. 2-Succinylbenzoyl-CoA <=> 1,4-Dihydroxy-2-naphthoyl-CoA + H2O (R07263, EC 4.1.3.36). Catalysed by naphthoate synthase: GBF35_50950.
7. 1,4-Dihydroxy-2-naphthoyl-CoA <=> 1,4-Dihydroxy-2-naphthoate. Reaction R07262. No gene is listed for this step.
8. 1,4-Dihydroxy-2-naphthoate + all-trans-Polyprenyl diphosphate <=> Demethylmenaquinol. all-trans-Polyprenyl diphosphate + 1,4-Dihydroxy-2-naphthoate <=> Demethylmenaquinol + Diphosphate + CO2 (R10757, EC 2.5.1.74). Catalysed by 1,4-dihydroxy-2-naphthoate polyprenyltransferase: GBF35_10630.
